One subsystem of humanGEM (SysBioChalmers/EnzymeConstrained_humanModels), a genome-scale metabolic model of Homo sapiens: 161 reactions and 220 genes.

- CoA + H+ + N-arachidonoylglycine <-> arachidonyl-CoA + glycine in the mitochondria. HMR_3743 (EC 2.3.1.13), encoded by GLYAT or GLYATL2 or GLYATL1. PMID 10903396, 10079066.
- O2 + phenylalanine + tetrahydrobiopterin -> dihydrobiopterin + H2O + tyrosine in the cytosol. HMR_3940 (EC 1.14.16.1), encoded by PAH. PMID 3298976, 4074362.
- O2 + tetrahydrobiopterin + tyrosine -> dihydrobiopterin + H2O + L-dopa in the cytosol. L-Tyrosine, Tetrahydrobiopterin:Oxygen Oxidoreductase (3-Hydroxylating) (EC 1.14.16.2), encoded by TH.
- L-dopa + SAM -> 3-O-methyldopa + H+ + SAH in the cytosol. HMR_6730 (EC 2.1.1.6), encoded by COMT or LRRC51 or TOMT. PMID 12075857.
- H+ + L-dopa -> CO2 + dopamine in the cytosol. HMR_6731 (EC 4.1.1.28), encoded by DDC.
- H2O + salsolinol <-> acetaldehyde + dopamine in the cytosol. HMR_6734, no gene assigned. PMID 8891913, 10556560.
- 3-methoxytyramine + acetaldehyde <-> H2O + N-methylsalsolinol in the cytosol. HMR_6765, no gene assigned. PMID 8891913, 10556560.
- H2O + salsolinol-1-carboxylate <-> dopamine + pyruvate in the cytosol. HMR_6738, no gene assigned. PMID 10556560, 8891914.
- ascorbate + dopamine + H+ + O2 -> dehydroascorbic acid + H2O + noradrenaline in the cytosol. HMR_6741 (EC 1.14.17.1), encoded by DBH.
- 4,6,7-trihydroxy-1,2,3,4-tetrahydroisoquinoline + H2O <-> formaldehyde + noradrenaline in the cytosol. HMR_6742, no gene assigned. PMID 8891913.
- 1,2,3,4-tetrahydro-beta-carboline + H2O <-> formaldehyde + tryptamine in the cytosol. HMR_6712, no gene assigned. PMID 8891913.
- H+ + H2O + N-methyl-4,6,7-trihydroxy-1,2,3,4-tetrahydroisoquinoline <-> adrenaline + formaldehyde in the cytosol. HMR_6744, no gene assigned. PMID 8891913.
- adrenaline + H2O + O2 -> 3,4-dihydroxymandelaldehyde + H2O2 + methylamine in the cytosol. HMR_6745 (EC 1.4.3.4), encoded by MAOB or MAOA.
- 3,4-dihydroxymandelaldehyde + H2O + NAD+ -> 3,4-dihydroxymandelate + 2 H+ + NADH in the cytosol. HMR_6753 (EC 1.2.1.5), encoded by ALDH3B1 or ALDH3A1 or ALDH3B2 or ALDH1A3. PMID 10424772, 11958479, 3466164.
- 3,4-dihydroxymandelate + SAM <-> H+ + SAH + vanillylmandelate in the cytosol. Catechol O-Methyltransferase (EC 2.1.1.6), encoded by COMT or LRRC51 or TOMT.
- 3,4-dihydroxymandelaldehyde + H2O + NADP+ -> 3,4-dihydroxymandelate + 2 H+ + NADPH in the cytosol. HMR_6754 (EC 1.2.1.5), encoded by ALDH3B1 or ALDH3A1 or ALDH3B2 or ALDH1A3. PMID 11790142, 12604221.
- 3,4-dihydroxymandelaldehyde + H+ + NADH <-> 3,4-dihydroxyphenylethyleneglycol + NAD+ in the cytosol. HMR_6756 (EC 1.1.1.1), encoded by ADHFE1 or ADH6 or ADH1A or ADH7 or ADH1B or ADH5 or ADH4 or ADH1C.
- 3,4-dihydroxyphenylethyleneglycol + SAM -> 3-methoxy-4-hydroxyphenylethyleneglycol + H+ + SAH in the cytosol. HMR_6757 (EC 2.1.1.6), encoded by COMT or LRRC51 or TOMT.
- adrenaline + SAM -> H+ + L-metanephrine + SAH in the cytosol. HMR_6746 (EC 2.1.1.6), encoded by COMT or LRRC51 or TOMT.
- H2O + L-metanephrine + O2 -> 3-methoxy-4-hydroxyphenylglycolaldehyde + H2O2 + methylamine in the cytosol. L-Metanephrine:Oxygen Oxidoreductase (Deaminating) (Flavin-Containing) (EC 1.4.3.4), encoded by MAOB or MAOA.
- 3-methoxy-4-hydroxyphenylglycolaldehyde + H2O + NAD+ -> 2 H+ + NADH + vanillylmandelate in the cytosol. HMR_6748 (EC 1.2.1.5), encoded by ALDH3B1 or ALDH3A1 or ALDH3B2 or ALDH1A3. PMID 17379813, 18621017.
- 3-methoxy-4-hydroxyphenylglycolaldehyde + H2O + NADP+ -> 2 H+ + NADPH + vanillylmandelate in the cytosol. HMR_6749 (EC 1.2.1.5), encoded by ALDH3B1 or ALDH3A1 or ALDH3B2 or ALDH1A3. PMID 17379813, 18621017.
- adrenaline -> adrenochrome + 4 H+ in the cytosol. HMR_6818, no gene assigned.
- adrenochrome-O-semiquinone + NADP+ <-> adrenochrome + NADPH in the cytosol. HMR_6819 (EC 1.6.5.5), encoded by CRYZ. PMID 9164836.
- 5-S-glutathionyl-adrenochrome hydroquinone <-> adrenochrome + GSH in the cytosol. HMR_6820 (EC 2.5.1.18), encoded by MGST1 or GSTO2 or GSTP1 or MGST2 or GSTT2 or GSTZ1 or GSTT2B or GSTM1 or GSTM5 or GSTM3 or MGST3 or GSTO1 or HPGDS or GSTM4 or GSTA4 or GSTA3 or GSTA5 or GSTK1 or GSTM2 or GSTA1 or GSTA2 or GSTT1. PMID 9164836, 9038184.
- 3-hydroxykynurenine-O-beta-D-glucoside + GSH <-> glutathionyl-3-hydroxykynurenine glucoside + H2O in the cytosol. HMR_6723 (EC 2.5.1.18), encoded by MGST1 or GSTO2 or GSTP1 or MGST2 or GSTT2 or GSTZ1 or GSTT2B or GSTM1 or GSTM5 or GSTM3 or MGST3 or GSTO1 or HPGDS or GSTM4 or GSTA4 or GSTA3 or GSTA5 or GSTK1 or GSTM2 or GSTA1 or GSTA2 or GSTT1. PMID 10409626.
- 5-S-glutathionyl-dopamine <-> dopamine-O-quinone + GSH in the cytosol. HMR_6811 (EC 2.5.1.18), encoded by MGST1 or GSTO2 or GSTP1 or MGST2 or GSTT2 or GSTZ1 or GSTT2B or GSTM1 or GSTM5 or GSTM3 or MGST3 or GSTO1 or HPGDS or GSTM4 or GSTA4 or GSTA3 or GSTA5 or GSTK1 or GSTM2 or GSTA1 or GSTA2 or GSTT1. PMID 9164836, 10903891.
- dopamine + H2O2 <-> dopamine-O-quinone + 2 H2O in the cytosol. HMR_6808 (EC 1.11.1.7), encoded by PRDX6 or EPX or PXDN or PXDNL or LPO. PMID 9164836.
- dopaminochrome + 2 H+ + H2O <-> dopamine-O-quinone + H2O2 in the cytosol. HMR_6813 (EC 1.11.1.7, 1.11.1.8, 1.11.2.2), encoded by MPO or TPO or PRDX6 or EPX or LPO or ENSG00000277603.
- 5-S-glutathionyl-aminochrome reduced <-> dopaminochrome + GSH in the cytosol. HMR_6815 (EC 2.5.1.18), encoded by MGST1 or GSTO2 or GSTP1 or MGST2 or GSTT2 or GSTZ1 or GSTT2B or GSTM1 or GSTM5 or GSTM3 or MGST3 or GSTO1 or HPGDS or GSTM4 or GSTA4 or GSTA3 or GSTA5 or GSTK1 or GSTM2 or GSTA1 or GSTA2 or GSTT1. PMID 9503014, 8307579, 9480897, 2034681, 2345169, 8276420, 8473333, 1885604, 7587384, 8617495, 7789971, 9396740, 9417084, 8703034, 9278457, 10783391, 12618591, 12042665, 12720545, 14742434.
- aminochrome-O-semiquinone + NADP+ <-> dopaminochrome + NADPH in the cytosol. HMR_6814 (EC 1.6.5.5), encoded by CRYZ.
- dopaminochrome + H+ + NADPH <-> leukoaminochrome + NADP+ in the cytosol. HMR_6817 (EC 1.6.5.5), encoded by CRYZ. PMID 9164836.
- 5-S-glutathionyl-noradrenochrome hydroquinone <-> GSH + noradrenochrome in the cytosol. HMR_6824 (EC 2.5.1.18), encoded by MGST1 or GSTO2 or GSTP1 or MGST2 or GSTT2 or GSTZ1 or GSTT2B or GSTM1 or GSTM5 or GSTM3 or MGST3 or GSTO1 or HPGDS or GSTM4 or GSTA4 or GSTA3 or GSTA5 or GSTK1 or GSTM2 or GSTA1 or GSTA2 or GSTT1. PMID 9038184, 9164836.
- 5-S-glutathionyl-L-dopa <-> GSH + L-dopaquinone in the cytosol. HMR_6883 (EC 2.5.1.18), encoded by MGST1 or GSTO2 or GSTP1 or MGST2 or GSTT2 or GSTZ1 or GSTT2B or GSTM1 or GSTM5 or GSTM3 or MGST3 or GSTO1 or HPGDS or GSTM4 or GSTA4 or GSTA3 or GSTA5 or GSTK1 or GSTM2 or GSTA1 or GSTA2 or GSTT1. PMID 10903891.
- 5-S-glutathionyl-dopachrome hydroquinone <-> GSH + L-dopachrome in the cytosol. HMR_6886 (EC 2.5.1.18), encoded by MGST1 or GSTO2 or GSTP1 or MGST2 or GSTT2 or GSTZ1 or GSTT2B or GSTM1 or GSTM5 or GSTM3 or MGST3 or GSTO1 or HPGDS or GSTM4 or GSTA4 or GSTA3 or GSTA5 or GSTK1 or GSTM2 or GSTA1 or GSTA2 or GSTT1. PMID 10903891.
- 2-carboxy-2,3-dihydro-5,6-dihydroxyindole + L-dopaquinone <-> L-dopa + L-dopachrome in the cytosol. HMR 6876, no gene assigned. PMID 11744399.
- 5-(S-L-cysteinyl)-dopaquinone + L-dopa <-> 5-S-cysteinyldopa + L-dopaquinone in the cytosol. HMR_6878, no gene assigned. PMID 10903891.
- 5-S-cysteinyldopa <-> cysteine + L-dopaquinone in the cytosol. HMR_6877, no gene assigned. PMID 8931873, 8819121.
- 2-carboxy-2,3-dihydro-5,6-dihydroxyindole + H+ <-> L-dopaquinone in the cytosol. HMR_6875, no gene assigned. PMID 11744399.
- 1,4-benzothiazine-O-quinonimine + 5-S-cysteinyldopa <-> 3,4-dihydro-1,4-benzothiazine-3-carboxylate + 5-(S-L-cysteinyl)-dopaquinone in the cytosol. HMR_6880, no gene assigned. PMID 10490271, 10806337.
- 3,4-dihydro-1,4-benzothiazine-3-carboxylate -> benzothiazine + CO2 + 2 H+ in the cytosol. HMR_6881, no gene assigned. PMID 10806337, 10490271.
- 3,5-dihydroxy-3,4-dihydro-1,4-benzothiazine <-> benzothiazine + H2O in the cytosol. HMR_6882, no gene assigned. PMID 10806337, 10490271.
- 1,4-benzothiazine-O-quinonimine + H+ + H2O <-> 5-(S-L-cysteinyl)-dopaquinone in the cytosol. HMR_6879, no gene assigned. PMID 10490271, 10806337.
- L-dopachrome + NADPH <-> dopachrome-O-semiquinone + NADP+ in the cytosol. HMR_6885 (EC 1.6.5.5), encoded by CRYZ. PMID 12582999, 10903891.
- L-dopachrome -> 5,6-dihydroxyindole-2-carboxylate in the cytosol. HMR_6888 (EC 5.3.3.12), encoded by DCT.
- 5,6-dihydroxyindole-2-carboxylate + O2 -> 5,6-indolequinone-2-carboxylate + H2O2 in the cytosol. HMR_6889 (EC 1.1.3.-, 1.14.18.1), encoded by TYR or TYRP1. PMID 11171088.
- NADP+ + noradrenochrome-O-semiquinone <-> NADPH + noradrenochrome in the cytosol. HMR_6823 (EC 1.6.5.5), encoded by CRYZ. PMID 9164836.
- 6,7-dihydroxy-1,2,3,4-tetrahydroisoquinoline + H2O <-> dopamine + formaldehyde in the cytosol. HMR_6807, no gene assigned. PMID 8891913.
- dopamine + H2O + O2 -> 3,4-dihydroxyphenylacetaldehyde + H+ + H2O2 + NH3 in the cytosol. HMR_6758 (EC 1.4.3.4, 1.4.3.6, 1.4.3.21, 1.4.3.22), encoded by AOC1 or MAOB or AOC3 or AOC2 or MAOA.
- 3,4-dihydroxyphenylacetaldehyde + dopamine <-> H2O + norlaudanosoline in the cytosol. HMR_6759 (EC 4.2.1.78), no gene assigned. PMID 8891913, 10556560.
- 3,4-dihydroxyphenylacetaldehyde + H2O + NAD+ -> 3,4-dihydroxyphenylacetate + 2 H+ + NADH in the cytosol. HMR_6760 (EC 1.2.1.5), encoded by ALDH3B1 or ALDH3A1 or ALDH3B2 or ALDH1A3.
- 3,4-dihydroxyphenylacetate + SAM -> H+ + homovanillate + SAH in the cytosol. HMR_6762 (EC 2.1.1.6), encoded by COMT or LRRC51 or TOMT.
- 3,4-dihydroxyphenylacetaldehyde + H2O + NADP+ -> 3,4-dihydroxyphenylacetate + 2 H+ + NADPH in the cytosol. HMR_6761 (EC 1.2.1.5), encoded by ALDH3B1 or ALDH3A1 or ALDH3B2 or ALDH1A3.
- dopamine + SAM -> 3-methoxytyramine + H+ + SAH in the cytosol. HMR_6763 (EC 2.1.1.6), encoded by COMT or LRRC51 or TOMT.
- 3-methoxytyramine + H2O + O2 -> 3-methoxy-4-hydroxyphenylacetaldehyde + H+ + H2O2 + NH3 in the cytosol. HMR_6764 (EC 1.4.3.4), encoded by MAOB or MAOA.
- 3-methoxy-4-hydroxyphenylacetaldehyde + H2O + NAD+ -> 2 H+ + homovanillate + NADH in the cytosol. HMR_6766 (EC 1.2.1.5), encoded by ALDH3B1 or ALDH3A1 or ALDH3B2 or ALDH1A3. PMID 17379813, 18621017.
- 3-methoxy-4-hydroxyphenylacetaldehyde + H2O + NADP+ -> 2 H+ + homovanillate + NADPH in the cytosol. HMR_6767 (EC 1.2.1.5), encoded by ALDH3B1 or ALDH3A1 or ALDH3B2 or ALDH1A3. PMID 1898068.
- SAM + tryptamine -> H+ + N-methyltryptamine + SAH in the cytosol. HMR_6711 (EC 2.1.1.49), encoded by INMT.
- H2O + O2 + tryptamine -> H+ + H2O2 + indole-3-acetaldehyde + NH3 in the cytosol. HMR_6713 (EC 1.4.3.4, 1.4.3.22), encoded by AOC1 or MAOB or MAOA.
- H2O + indole-3-acetaldehyde + NAD+ -> 2 H+ + indoleacetate + NADH in the cytosol. HMR_6714 (EC 1.2.1.3), encoded by ALDH3A2 or ALDH2 or ALDH1B1 or ALDH9A1 or ALDH7A1.
- indoleacetate + SAM -> methyl-indole-3-acetate + SAH in the cytosol. HMR_6715 (EC 2.1.1.6), encoded by COMT or LRRC51 or TOMT. PMID 8527006.
- noradrenaline + SAM -> adrenaline + H+ + SAH in the cytosol. HMR_6743 (EC 2.1.1.28), encoded by PNMT.
- noradrenaline + SAM -> H+ + normetanephrine + SAH in the cytosol. HMR_6750 (EC 2.1.1.6), encoded by COMT or LRRC51 or TOMT.
- H2O + normetanephrine + O2 -> 3-methoxy-4-hydroxyphenylglycolaldehyde + H+ + H2O2 + NH3 in the cytosol. HMR_6751 (EC 1.4.3.4), encoded by MAOB or MAOA.
- H2O + noradrenaline + O2 -> 3,4-dihydroxymandelaldehyde + H+ + H2O2 + NH3 in the cytosol. HMR_6752 (EC 1.4.3.4), encoded by MAOB or MAOA.
- noradrenaline -> 4 H+ + noradrenochrome in the cytosol. HMR_6822, no gene assigned.
- 2 H+ + O2 + tyrosine -> H2O + L-dopa in the cytosol. L-Tyrosine:Oxygen Oxidoreductase (EC 1.14.18.1), encoded by TYR.
- AKG + tyrosine -> 4-hydroxyphenylpyruvate + glutamate in the cytosol. HMR_6768 (EC 2.6.1.1, 2.6.1.5, 2.6.1.57), encoded by GOT1 or GOT2 or TAT. PMID 15865, 3207426, 4396841, 7719646, 7999802.
- 4-hydroxyphenylpyruvate -> 2-hydroxy-3-(4-hydroxyphenyl)propenoate in the cytosol. HMR_6771 (EC 5.3.2.1), encoded by MIF or ENSG00000276701.
- 4-hydroxyphenylpyruvate + O2 -> CO2 + homogentisate in the cytosol. HMR_6772 (EC 1.13.11.27), encoded by HPD. PMID 2014797, 3037254, 4627454.
- homogentisate + O2 -> 4-maleylacetoacetate + H+ in the cytosol. HMR_6774 (EC 1.13.11.5), encoded by HGD. PMID 7705358, 9244427.
- 4-maleylacetoacetate -> fumarylacetoacetate in the cytosol. HMR_6776 (EC 5.2.1.2), encoded by GSTZ1.
- fumarylacetoacetate + H2O -> acetoacetate + fumarate + H+ in the cytosol. HMR_6778 (EC 3.7.1.2), encoded by FAH. PMID 8364576.
- 4-hydroxyphenylpyruvate + H+ + NADH -> 4-hydroxyphenyllactate + NAD+ in the cytosol. (R)-4-Hydroxyphenyllactate Dehydrogenase (EC 1.1.1.222, 1.1.1.237), no gene assigned.
- 4-hydroxyphenyllactate + H2O -> 4-coumarate + 4 H+ in the cytosol. HMR_6783, no gene assigned.
- 4-coumarate + ATP + CoA -> 4-coumaroyl-CoA + AMP + PPi in the cytosol. HMR_6784 (EC 6.2.1.12), no gene assigned.
- 4-coumaroyl-CoA + CoA + H2O + NAD+ -> 4-hydroxybenzoyl-CoA + acetyl-CoA + H+ + NADH in the cytosol. HMR 6785, no gene assigned.
- 4-hydroxybenzoyl-CoA + H2O -> 4-hydroxybenzoate + CoA + H+ in the cytosol. 4-Hydroxybenzoyl Coenzyme A Hydrolase (EC 3.1.2.23), no gene assigned.
- 4-hydroxy-2-quinolinecarboxylic acid + glutamate + H2O <-> AKG + kynurenine in the cytosol. HMR_4222 (EC 2.6.1.7), encoded by AADAT or KYAT3 or KYAT1. PMID 10756023.
- 3-hydroxy-L-kynurenine + AKG -> 4-(2-amino-3-hydroxyphenyl)-2,4-dioxobutanoate + glutamate in the cytosol. HMR_4244 (EC 2.6.1.7), encoded by AADAT or KYAT3 or KYAT1. PMID 1017797.
- 4-(2-amino-3-hydroxyphenyl)-2,4-dioxobutanoate -> H2O + xanthurenate in the cytosol. HMR_4245, no gene assigned. PMID 18124509, 6027578.
- 3-hydroxy-L-kynurenine + AKG <-> glutamate + H2O + xanthurenate in the cytosol. HMR_4246 (EC 2.6.1.7), encoded by AADAT or KYAT3 or KYAT1. PMID 10559215, 8908429.
- 3-hydroxykynurenine-O-beta-D-glucoside + AKG <-> glutamate + H2O + xanthurenate-8-O-beta-D-glucoside in the cytosol. HMR_6722 (EC 2.6.1.-), encoded by GOT1L1. PMID 10409626.
- AKG + phenylalanine <-> glutamate + phenylpyruvate in the cytosol. HMR_6725 (EC 2.6.1.1, 2.6.1.5, 2.6.1.57), encoded by GOT1 or GOT2 or TAT.
- O2 + phenylpyruvate -> 2-hydroxyphenylacetate + CO2 in the cytosol. HMR_6726 (EC 1.13.11.27), encoded by HPD.
- phenylpyruvate -> 2-hydroxy-3-phenylpropenoate in the cytosol. HMR_6727 (EC 5.3.2.1), encoded by MIF or ENSG00000276701.
- H+ + oxo-xanthurenate <-> xanthurenate in the cytosol. HMR_4248, no gene assigned. PMID 8986443, 8908429.
- 3-hydroxy-L-kynurenine + H2O + NADP+ <-> H+ + kynurenine + NADPH + O2 in the cytosol. HMR_4220 (EC 1.14.13.9), encoded by KMO.
- H2O + kynurenine -> alanine + anthranilate + H+ in the cytosol. HMR_4224 (EC 3.7.1.3), encoded by KYNU. PMID 12850267, 2243296, 2732805, 377059, 501446, 6027578, 6466295.
- 2 H+ + kynurenine + UDP-glucuronate -> 3-hydroxykynurenine-O-beta-D-glucoside + UDP in the cytosol. HMR_6720, no gene assigned.
- 3-hydroxykynurenine-O-beta-D-glucoside + NADH -> 4-(2-amino-3-hydroxyphenyl)-4-oxobutanoic acid-O-glucoside + NAD+ + NH3 in the cytosol. HMR_6721, no gene assigned. PMID 10409626.
- H2O + O2 + tyrosine -> 4-hydroxyphenylpyruvate + H+ + H2O2 + NH3 in the cytosol. HMR_6770 (EC 1.4.3.2), encoded by IL4I1. PMID 15865, 3207426, 4396841, 7719646, 7999802.
- H+ + tyrosine -> CO2 + tyramine in the cytosol. HMR_6787 (EC 4.1.1.28), encoded by DDC.
- SAM + tyramine -> H+ + N-methyltyramine + SAH in the cytosol. HMR_6788 (EC 2.1.1.49, 2.1.1.6), encoded by COMT or LRRC51 or INMT or TOMT. PMID 9813302, 10552930.
- N-methyltyramine + SAM -> H+ + hordenine + SAH in the cytosol. HMR_6802 (EC 2.1.1.-), no gene assigned.
- hordenine + O2 -> H2O + N,N-dimethyldopaminequinone in the cytosol. HMR_6803 (EC 1.14.18.1), encoded by TYR. PMID 10620346.
- 2 H+ + N,N-dimethylindoliumolate <-> N,N-dimethyldopaminequinone in the cytosol. HMR_6806, no gene assigned. PMID 10620346.
- H2O + O2 + tyramine -> 4-hydroxyphenylacetaldehyde + H+ + H2O2 + NH3 in the cytosol. HMR_6789 (EC 1.4.3.4, 1.4.3.21), encoded by AOC1 or MAOB or AOC3 or AOC2 or MAOA.
- 4-hydroxyphenylacetaldehyde + H2O + NAD+ -> 4-hydroxyphenylacetate + 2 H+ + NADH in the cytosol. HMR_6790 (EC 1.2.1.5), encoded by ALDH3B1 or ALDH3A1 or ALDH3B2 or ALDH1A3.
- 4-hydroxy-3-nitrophenylacetate + 2 H+ <-> 4-hydroxyphenylacetate + nitrite in the cytosol. HMR_6792, no gene assigned. PMID 9586954.
- 4-hydroxyphenylacetaldehyde + H2O + NADP+ -> 4-hydroxyphenylacetate + 2 H+ + NADPH in the cytosol. HMR_6791 (EC 1.2.1.5), encoded by ALDH3B1 or ALDH3A1 or ALDH3B2 or ALDH1A3.
- O2 + tyrosine -> H2O + L-dopaquinone in the cytosol. L-Tyrosine, L-Dopa:Oxygen Oxidoreductase (EC 1.14.18.1), encoded by TYR.
- 3-hydroxy-L-kynurenine + H2O -> 3-hydroxyanthranilate + alanine in the cytosol. HMR_4225 (EC 3.7.1.3), encoded by KYNU.
- 2 3-hydroxyanthranilate + 4 O2 -> cinnavalininate + 4 H+ + 2 H2O2 + 2 O2- in the cytosol. HMR_4227 (EC 1.11.1.6), encoded by CAT.
- 2-amino-3-carboxymuconate semialdehyde + H+ -> 2-aminomuconate semialdehyde + CO2 in the cytosol. HMR_4231 (EC 4.1.1.45), encoded by ACMSD. PMID 12140278.
- 2-aminomuconate semialdehyde <-> H+ + H2O + picolinic acid in the cytosol. HMR_4232, no gene assigned. PMID 9291104.
- 2-aminomuconate semialdehyde + H2O + NAD+ -> 2-aminomuconate + 2 H+ + NADH in the cytosol. HMR_4233 (EC 1.2.1.32), no gene assigned.
- 2-aminomuconate + H2O + NADPH -> 2-oxoadipate + NADP+ + NH3 in the cytosol. HMR_4235 (EC 1.5.1.-), no gene assigned.
- glutaryl-CoA + H+ + ubiquinone -> CO2 + crotonyl-CoA + ubiquinol in the mitochondria. HMR_4242 (EC 1.3.8.6), encoded by GCDH. PMID 3081514.
- FAD + glutaryl-CoA + H+ -> CO2 + crotonyl-CoA + FADH2 in the mitochondria. HMR_4243 (EC 1.3.8.6), encoded by GCDH.
- 1-(1,2,3,4,5-pentahydroxypent-1-yl)-1,2,3,4-tetrahydro-beta-carboline-3-carboxylate + H2O <-> mannose + tryptophan in the cytosol. HMR_6708, no gene assigned. PMID 10493906.
- O2 + tryptophan -> L-formylkynurenine in the cytosol. HMR_4214 (EC 1.13.11.11, 1.13.11.52), encoded by IDO1 or TDO2 or IDO2 or ENSG00000262635. PMID 10564724, 446865, 7514170.
- H2O + L-formylkynurenine -> formate + H+ + kynurenine in the cytosol. HMR_4216 (EC 3.5.1.49, 3.5.1.9), encoded by AFMID.
- H2O + L-formylkynurenine -> alanine + formylanthranilate + H+ in the cytosol. HMR_4218 (EC 3.7.1.3), encoded by KYNU. PMID 11354681, 162555, 17334708, 1772066.
- formylanthranilate + H2O -> anthranilate + formate + H+ in the cytosol. HMR_4219 (EC 3.5.1.9), encoded by AFMID. PMID 4140137, 4190298.
- H+ + tryptophan -> CO2 + tryptamine in the cytosol. HMR_6707 (EC 4.1.1.28), encoded by DDC.
- beta-carboline + 2 H+ + H2O <-> tryptophan in the cytosol. HMR_6709, no gene assigned.
- beta-carboline + SAM -> H+ + harman + SAH in the cytosol. HMR_6710 (EC 2.1.1.-), encoded by (PRMT5 and PRMT1) or METTL13 or TFB1M or TARBP1 or TRMT11 or METTL22 or FTSJ1 or BUD23 or METTL2A or VCPKMT or NDUFAF5 or METTL4 or SETD6 or FBL or FTSJ3 or COQ5 or PRMT8 or NOP2 or HEMK1 or NSUN4 or TRMT13 or MRM2 or EEF1AKMT3 or METTL8 or EMG1 or METTL16 or NSUN5 or RRP8 or PRMT7 or TGS1 or ALKBH8 or METTL5 or ETFBKMT or METTL21C or CARM1 or SMYD2 or METTL21A or ECE2 or TRMT10A or METTL14 or MEPCE or EEF1AKMT1 or HEMK2 or PRMT2 or TYW3 or TFB2M or PRMT9 or METTL2B or TRMT10B or COMTD1 or METTL17 or LCMT2 or METTL15 or TMT1B or METTL18 or MRM3 or TRMT10C or NSUN3 or NSUN7 or CMTR2 or METTL23 or EHMT1 or KMT5A or PRMT3 or TMT1A or BCDIN3D or FBLL1 or PRMT6 or EEF1AKMT2 or EHMT2 or LCMT1 or ENSG00000206376 or METTL6 or CSKMT or ENSG00000227333 or ENSG00000236759 or NSUN6 or TRMT9B or MRM1. PMID 1528988.
- 5-hydroxy-L-tryptophan + O2 -> 5-hydroxy-N-formylkynurenine in the cytosol. HMR_6716 (EC 1.13.11.52), encoded by IDO1 or IDO2.
- 5-hydroxy-N-formylkynurenine + H2O -> 5-hydroxykynurenine + formate + H+ in the cytosol. HMR_6717 (EC 3.5.1.9), encoded by AFMID.
- 5-hydroxykynurenine + H+ -> 5-hydroxykynurenamine + CO2 in the cytosol. HMR_6718 (EC 4.1.1.28), encoded by DDC.
- 5-hydroxykynurenamine + O2 -> 4,6-dihydroxyquinoline + H+ + H2O2 + NH3 in the cytosol. HMR_6719 (EC 1.4.3.4), encoded by MAOB or MAOA.
- salsolinol + SAM -> H+ + SAH + salsoline in the cytosol. HMR_6735 (EC 2.1.1.6), encoded by COMT or LRRC51 or TOMT. PMID 8891913, 10556560.
- salsolinol + SAM -> H+ + N-methylsalsolinol + SAH in the cytosol. HMR_6736 (EC 2.1.1.6), encoded by COMT or LRRC51 or TOMT. PMID 10556560, 8891913.
- salsolinol + SAM -> (R)-1,2-dimethyl-5,6-dihydroxy-tetrahydroisoquinoline + H+ + SAH in the cytosol. HMR_6737 (EC 2.1.1.-), encoded by (PRMT5 and PRMT1) or METTL13 or TFB1M or TARBP1 or TRMT11 or METTL22 or FTSJ1 or BUD23 or METTL2A or VCPKMT or NDUFAF5 or METTL4 or SETD6 or FBL or FTSJ3 or COQ5 or PRMT8 or NOP2 or HEMK1 or NSUN4 or TRMT13 or MRM2 or EEF1AKMT3 or METTL8 or EMG1 or METTL16 or NSUN5 or RRP8 or PRMT7 or TGS1 or ALKBH8 or METTL5 or ETFBKMT or METTL21C or CARM1 or SMYD2 or METTL21A or ECE2 or TRMT10A or METTL14 or MEPCE or EEF1AKMT1 or HEMK2 or PRMT2 or TYW3 or TFB2M or PRMT9 or METTL2B or TRMT10B or COMTD1 or METTL17 or LCMT2 or METTL15 or TMT1B or METTL18 or MRM3 or TRMT10C or NSUN3 or NSUN7 or CMTR2 or METTL23 or EHMT1 or KMT5A or PRMT3 or TMT1A or BCDIN3D or FBLL1 or PRMT6 or EEF1AKMT2 or EHMT2 or LCMT1 or ENSG00000206376 or METTL6 or CSKMT or ENSG00000227333 or ENSG00000236759 or NSUN6 or TRMT9B or MRM1. PMID 11008878.
- salsolinol-1-carboxylate + SAM -> H+ + SAH + salsoline-1-carboxylate in the cytosol. HMR_6739 (EC 2.1.1.6), encoded by COMT or LRRC51 or TOMT. PMID 8891913, 10556560.
- salsolinol-1-carboxylate -> 1,2-dehydrosalsolinol + CO2 + 2 H+ in the cytosol. HMR_6740 (EC 4.1.1.28), encoded by DDC. PMID 10556560, 8891913.
- 3,5,3-triiodo-L-thyronine-beta-D-glucuronoside + H+ + UDP <-> triiodothyronine + UDP-glucuronate in the cytosol. HMR_6798 (EC 2.4.1.17), encoded by UGT2B10 or UGT2A3 or UGT2B28 or UGT3A1 or UGT2B4 or UGT1A6 or UGT3A2 or UGT2B7 or UGT2A1 or UGT2B15 or UGT2B17 or UGT2B11 or UGT1A5 or UGT1A9 or UGT1A1 or ENSG00000242366 or UGT1A10 or UGT1A3 or UGT1A7 or UGT1A4. PMID 7263841, 8405382.
- 3,3-diiodo-L-thyronine + iodide + NADP+ <-> NADPH + triiodothyronine in the cytosol. Thyroxine 5'-Deiodinase (EC 1.97.1.10, 1.97.1.11), encoded by DIO3 or DIO2 or DIO1.
- 3,5-diiodo-L-thyronine + iodide + NADP+ <-> NADPH + triiodothyronine in the cytosol. HMR_6840 (EC 1.97.1.10), encoded by DIO2 or DIO1.
- iodide + NADP+ + triiodothyronine <-> NADPH + thyroxine in the cytosol. L-Thyroxine Iodohydrolase (Reducing) (EC 1.97.1.10), encoded by DIO2 or DIO1.
- 3,5,3,5-tetraiodo-L-thyronine-beta-D-glucuronoside + H+ + UDP <-> thyroxine + UDP-glucuronate in the cytosol. HMR_6800 (EC 2.4.1.17), encoded by UGT2B10 or UGT2A3 or UGT2B28 or UGT3A1 or UGT2B4 or UGT1A6 or UGT3A2 or UGT2B7 or UGT2A1 or UGT2B15 or UGT2B17 or UGT2B11 or UGT1A5 or UGT1A9 or UGT1A1 or ENSG00000242366 or UGT1A10 or UGT1A3 or UGT1A7 or UGT1A4. PMID 7263841, 8405382.
- 3,3-diiodo-L-thyronine + UDP-glucuronate -> 3,3-diiodo-L-thyronine-beta-D-glucuronoside + H+ + UDP in the cytosol. HMR_6828 (EC 2.4.1.17), encoded by UGT2B10 or UGT2A3 or UGT2B28 or UGT3A1 or UGT2B4 or UGT1A6 or UGT3A2 or UGT2B7 or UGT2A1 or UGT2B15 or UGT2B17 or UGT2B11 or UGT1A5 or UGT1A9 or UGT1A1 or ENSG00000242366 or UGT1A10 or UGT1A3 or UGT1A7 or UGT1A4. PMID 7263841.
- 3,3,5-triiodo-L-thyronine-beta-D-glucuronoside + H+ + UDP <-> reverse triiodthyronine + UDP-glucuronate in the cytosol. HMR_6836 (EC 2.4.1.17), encoded by UGT2B10 or UGT2A3 or UGT2B28 or UGT3A1 or UGT2B4 or UGT1A6 or UGT3A2 or UGT2B7 or UGT2A1 or UGT2B15 or UGT2B17 or UGT2B11 or UGT1A5 or UGT1A9 or UGT1A1 or ENSG00000242366 or UGT1A10 or UGT1A3 or UGT1A7 or UGT1A4. PMID 1339448, 7263841, 8405382.
- 3,3-diiodo-L-thyronine + iodide + NADP+ <-> NADPH + reverse triiodthyronine in the cytosol. Thyroxine 5'-Deiodinase (EC 1.97.1.10), encoded by DIO2 or DIO1.
- PAPS + reverse triiodthyronine -> 3,5,3-triiodothyronine-4-sulfate + PAP in the cytosol. HMR 6838 (EC 2.8.2.-), encoded by SULT1B1 or SULT1C2. PMID 10199779, 9463486, 8767510, 11397879, 12039030.
- 3,5,3-triiodothyronine-4-sulfate + H2O -> H+ + reverse triiodthyronine + sulfate in the cytosol. Steryl-Sulfatase (EC 3.1.6.2), encoded by STS. PMID 3988241, 8767510, 2765556, 7263841, 11861502.
- 3,5-diiodo-L-thyronine-beta-D-glucuronoside + H+ + UDP <-> 3,5-diiodo-L-thyronine + UDP-glucuronate in the cytosol. HMR_6842 (EC 2.4.1.17), encoded by UGT2B10 or UGT2A3 or UGT2B28 or UGT3A1 or UGT2B4 or UGT1A6 or UGT3A2 or UGT2B7 or UGT2A1 or UGT2B15 or UGT2B17 or UGT2B11 or UGT1A5 or UGT1A9 or UGT1A1 or ENSG00000242366 or UGT1A10 or UGT1A3 or UGT1A7 or UGT1A4. PMID 3988241, 7263841, 8333863.
- 3,5-diiodo-L-thyronine + PAPS -> 3,5-diiodo-L-thyronine-4-O-sulfate + PAP in the cytosol. HMR 6844 (EC 2.8.2.-), encoded by SULT1B1 or SULT1C2. PMID 10199779, 9463486, 8767510, 11397879, 12039030.
- 3,5-diiodo-L-thyronine-4-O-sulfate + H2O -> 3,5-diiodo-L-thyronine + H+ + sulfate in the cytosol. HMR_6845 (EC 3.1.6.2), encoded by STS. PMID 3988241, 8767510, 2765556, 7263841, 11861502.
- 3,5-diiodo-L-thyronine + NADPH <-> 3-monoiodo-L-thyronine + iodide + NADP+ in the cytosol. HMR_6848 (EC 1.97.1.10), encoded by DIO2 or DIO1.
- 3-monoiodo-L-thyronine + PAPS -> 3-monoiodo-L-thyronine-4-O-sulfate + PAP in the cytosol. HMR 6850 (EC 2.8.2.-), encoded by SULT1B1 or SULT1C2. PMID 10199779, 9463486, 8767510, 11397879, 12039030.
- 3-monoiodo-L-thyronine-4-O-sulfate + H2O -> 3-monoiodo-L-thyronine + H+ + sulfate in the cytosol. HMR_6851 (EC 3.1.6.2), encoded by STS. PMID 3988241, 8767510, 2765556, 7263841, 11861502.
- 3,3-diiodo-L-thyronine + UDP-glucuronate -> 3,3-diiodo-L-thyronine-beta-D-glucuronoside + H+ + UDP in the endoplasmic reticulum. HMR_6830 (EC 2.4.1.17), encoded by UGT2B10 or UGT2A3 or UGT2B28 or UGT3A1 or UGT2B4 or UGT1A6 or UGT3A2 or UGT2B7 or UGT2A1 or UGT2B15 or UGT2B17 or UGT2B11 or UGT1A5 or UGT1A9 or UGT1A1 or ENSG00000242366 or UGT1A10 or UGT1A3 or UGT1A7 or UGT1A4. PMID 7263841.
- 3,5-diiodo-L-thyronine + UDP-glucuronate -> 3,5-diiodo-L-thyronine-beta-D-glucuronoside + H+ + UDP in the endoplasmic reticulum. HMR_6843 (EC 2.4.1.17), encoded by UGT2B10 or UGT2A3 or UGT2B28 or UGT3A1 or UGT2B4 or UGT1A6 or UGT3A2 or UGT2B7 or UGT2A1 or UGT2B15 or UGT2B17 or UGT2B11 or UGT1A5 or UGT1A9 or UGT1A1 or ENSG00000242366 or UGT1A10 or UGT1A3 or UGT1A7 or UGT1A4. PMID 3988241, 7263841, 8333863.
- 3,5-diiodo-L-thyronine + NADPH <-> 3-monoiodo-L-thyronine + iodide + NADP+ in the endoplasmic reticulum. HMR_6849 (EC 1.97.1.10), encoded by DIO2 or DIO1.
- 3,3-diiodo-L-thyronine + iodide + NADP+ <-> NADPH + triiodothyronine in the endoplasmic reticulum. HMR_6827 (EC 1.97.1.10, 1.97.1.11), encoded by DIO3 or DIO2 or DIO1.
- triiodothyronine + UDP-glucuronate -> 3,5,3-triiodo-L-thyronine-beta-D-glucuronoside + H+ + UDP in the endoplasmic reticulum. HMR_6799 (EC 2.4.1.17), encoded by UGT2B10 or UGT2A3 or UGT2B28 or UGT3A1 or UGT2B4 or UGT1A6 or UGT3A2 or UGT2B7 or UGT2A1 or UGT2B15 or UGT2B17 or UGT2B11 or UGT1A5 or UGT1A9 or UGT1A1 or ENSG00000242366 or UGT1A10 or UGT1A3 or UGT1A7 or UGT1A4. PMID 7263841, 8405382.
- 3,5-diiodo-L-thyronine + iodide + NADP+ <-> NADPH + triiodothyronine in the endoplasmic reticulum. HMR_6841 (EC 1.97.1.10), encoded by DIO2 or DIO1.
- iodide + NADP+ + triiodothyronine <-> NADPH + thyroxine in the endoplasmic reticulum. HMR_6855 (EC 1.97.1.10), encoded by DIO2 or DIO1.
- thyroxine + UDP-glucuronate -> 3,5,3,5-tetraiodo-L-thyronine-beta-D-glucuronoside + H+ + UDP in the endoplasmic reticulum. HMR_6801 (EC 2.4.1.17), encoded by UGT2B10 or UGT2A3 or UGT2B28 or UGT3A1 or UGT2B4 or UGT1A6 or UGT3A2 or UGT2B7 or UGT2A1 or UGT2B15 or UGT2B17 or UGT2B11 or UGT1A5 or UGT1A9 or UGT1A1 or ENSG00000242366 or UGT1A10 or UGT1A3 or UGT1A7 or UGT1A4. PMID 7263841, 8405382.
- 3,3-diiodo-L-thyronine + iodide + NADP+ <-> NADPH + reverse triiodthyronine in the endoplasmic reticulum. HMR_6835 (EC 1.97.1.10), encoded by DIO2 or DIO1.
- reverse triiodthyronine + UDP-glucuronate -> 3,3,5-triiodo-L-thyronine-beta-D-glucuronoside + H+ + UDP in the endoplasmic reticulum. HMR_6837 (EC 2.4.1.17), encoded by UGT2B10 or UGT2A3 or UGT2B28 or UGT3A1 or UGT2B4 or UGT1A6 or UGT3A2 or UGT2B7 or UGT2A1 or UGT2B15 or UGT2B17 or UGT2B11 or UGT1A5 or UGT1A9 or UGT1A1 or ENSG00000242366 or UGT1A10 or UGT1A3 or UGT1A7 or UGT1A4. PMID 1339448, 7263841, 8405382.
- O2 + phenylalanine -> 2-phenylacetamide + CO2 + H2O in the cytosol. L-Phenylalanine:Oxygen Oxidoreductase (Decarboxylating) (EC 1.11.1.7), encoded by PRDX6 or EPX or PXDN or PXDNL or LPO.
- 2-phenylacetamide + H2O -> H+ + NH3 + phenylacetate in the cytosol. 2-Phenylacetamide Amidohydrolase (EC 3.5.1.4), encoded by FAAH2.
- ATP + CoA + phenylacetate -> AMP + phenylacetyl-CoA + PPi in the cytosol. HMR_8794, no gene assigned.
- glutamine + phenylacetyl-CoA -> CoA + phenylacetylglutamine in the cytosol. HMR_8795, no gene assigned.
- glycine + phenylacetyl-CoA -> CoA + phenylacetylglycine in the cytosol. HMR_8796 (EC 2.3.1.13), encoded by GLYAT.
- O2 + phenylalanine + tetrahydrobiopterin -> 4alpha-hydroxytetrahydrobiopterin + tyrosine in the cytosol. HMR_8539 (EC 1.14.16.1), encoded by PAH.
- 3,3-diiodo-L-thyronine + PAPS -> 3,3-diiodo-L-thyronine-4-O-sulfate + PAP in the cytosol. HMR_6829 (EC 2.8.2.-), encoded by NDST1 or UST or CHST10 or CHST8 or SULT4A1 or CHST5 or HS6ST1 or NDST4 or CHST4 or CHST7 or HS2ST1 or CHST9 or GAL3ST2 or NDST3 or NDST2 or HS6ST2 or SULT1B1 or CHST2 or GAL3ST3 or CHST6 or HS6ST3 or GAL3ST4 or SULT1C4 or SULT1C2. PMID 10199779, 9463486, 8767510, 11397879, 12039030.
- 3,3-diiodo-L-thyronine-4-O-sulfate + H2O -> 3,3-diiodo-L-thyronine + H+ + sulfate in the cytosol. HMR_6831 (EC 3.1.6.2), encoded by STS. PMID 8767510, 2765556, 7263841, 11861502, 3988241.

Genes: GLYAT, GLYATL2, GLYATL1, PAH, IDO1, TDO2, IDO2, ENSG00000262635, AFMID, KYNU, KMO, AADAT, KYAT3, KYAT1, CAT, ACMSD, GCDH, DDC, PRMT5, PRMT1, METTL13, TFB1M, TARBP1, TRMT11, METTL22, FTSJ1, BUD23, METTL2A, VCPKMT, NDUFAF5, METTL4, SETD6, FBL, FTSJ3, COQ5, PRMT8, NOP2, HEMK1, NSUN4, TRMT13, MRM2, EEF1AKMT3, METTL8, EMG1, METTL16, NSUN5, RRP8, PRMT7, TGS1, ALKBH8, METTL5, ETFBKMT, METTL21C, CARM1, SMYD2, METTL21A, ECE2, TRMT10A, METTL14, MEPCE, EEF1AKMT1, HEMK2, PRMT2, TYW3, TFB2M, PRMT9, METTL2B, TRMT10B, COMTD1, METTL17, LCMT2, METTL15, TMT1B, METTL18, MRM3, TRMT10C, NSUN3, NSUN7, CMTR2, METTL23, EHMT1, KMT5A, PRMT3, TMT1A, BCDIN3D, FBLL1, PRMT6, EEF1AKMT2, EHMT2, LCMT1, ENSG00000206376, METTL6, CSKMT, ENSG00000227333, ENSG00000236759, NSUN6, TRMT9B, MRM1, INMT, AOC1, MAOB, MAOA, ALDH3A2, ALDH2, ALDH1B1, ALDH9A1, ALDH7A1, COMT, LRRC51, TOMT, GOT1L1, MGST1, GSTO2, GSTP1, MGST2, GSTT2, GSTZ1, GSTT2B, GSTM1, GSTM5, GSTM3, MGST3, GSTO1, HPGDS, GSTM4, GSTA4, GSTA3, GSTA5, GSTK1, GSTM2, GSTA1, GSTA2, GSTT1, GOT1, GOT2, TAT, HPD, MIF, ENSG00000276701, TH, TYR, DBH, PNMT, ALDH3B1, ALDH3A1, ALDH3B2, ALDH1A3, ADHFE1, ADH6, ADH1A, ADH7, ADH1B, ADH5, ADH4, ADH1C, AOC3, AOC2, IL4I1, HGD, FAH, UGT2B10, UGT2A3, UGT2B28, UGT3A1, UGT2B4, UGT1A6, UGT3A2, UGT2B7, UGT2A1, UGT2B15, UGT2B17, UGT2B11, UGT1A5, UGT1A9, UGT1A1, ENSG00000242366, UGT1A10, UGT1A3, UGT1A7, UGT1A4, PRDX6, EPX, PXDN, PXDNL, LPO, MPO, TPO, ENSG00000277603, CRYZ, DIO3, DIO2, DIO1, NDST1, UST, CHST10, CHST8, SULT4A1, CHST5, HS6ST1, NDST4, CHST4, CHST7, HS2ST1, CHST9, GAL3ST2, NDST3, NDST2, HS6ST2, SULT1B1, CHST2, GAL3ST3, CHST6, HS6ST3, GAL3ST4, SULT1C4, SULT1C2, STS, DCT, TYRP1, FAAH2

Subsystem: Phenylalanine, tyrosine and tryptophan biosynthesis